Mycolic acid biosynthesis - Salmonella enterica subsp. enterica serovar Paratyphi A ATCC9150
KEGG pathway spt00074
Organism: Salmonella enterica subsp. enterica serovar Paratyphi A ATCC9150 (Prokaryotes > Bacteria > Enterobacteria > Salmonella)
The steps and any description are KEGG's general ones. This genome's genes are matched to them by orthology.
Class: Metabolism > Lipid metabolism

Mycolic acids are alpha-alkyl, beta-hydroxy long-chain fatty acids, which are essential components of the cell walls of mycobacteria and related bacteria such as Nocardia and Rhodococcus. The structures of mycolic acids are composed of a meromycolic chain and an alpha-branch. Functional groups and carbon chain lengths vary depending on the genus, species and strain levels of bacteria. Corynebacteria also synthesize mycolic acids, called corynomycolic acids, which are shorter and less modified than mycobacterial mycolic acids. In mycobacteria, the biosynthetic pathway starts with de novo synthesis and elongation of fatty acids by FAS I and FAS II, respectively. FAS II products undergo further elongation, desaturation and modification to produce meromycolic acids, while carboxylation of very-long-chain acyl-CoA further elongated by FAS I yields carboxyacyl-CoA (alpha-branch). Mycolic beta-ketoester formed by condensation of the activated meromycolic chain and the carboxylated acyl chain, upon reduction, leads to the mature mycolate, TMM (trehalose monomycolate). Mycolyltransferase (Ag85) then catalyzes the transfer of a mycolate from TMM to the cell wall arabinogalactan and to other TMMs to form mAGP and TDM (trehalose dimycolate), respectively.

Reactions:
- Malonyl-CoA + Acyl-carrier protein => Malonyl-[acyl-carrier protein]. Malonyl-CoA + Acyl-carrier protein <=> CoA + Malonyl-[acyl-carrier protein] (R01626, EC 2.3.1.39). Catalysed by [acyl-carrier-protein] S-malonyltransferase: fabD (SPA1657).
- Apo-[acyl-carrier protein] => Acyl-carrier protein. CoA + Apo-[acyl-carrier protein] <=> Adenosine 3',5'-bisphosphate + Acyl-carrier protein (R01625, EC 2.7.8.7). Catalysed by holo-[acyl-carrier protein] synthase: acpS (SPA0288); enterobactin synthetase component D / holo-[acyl-carrier protein] synthase: entD (SPA2150).

Other genes on the map:
- acpP (SPA1655): acyl carrier protein [K02078]
- sipF (SPA2739): probable acyl carrier protein [K02078]

Compounds on the reference map, across all species:
Acetyl-CoA; D-Glucose; Malonyl-CoA; Acyl-carrier protein; alpha,alpha-Trehalose; Malonyl-[acyl-carrier protein]; Long-chain acyl-CoA; Apo-[acyl-carrier protein]; Long-chain acyl-[acyl-carrier protein]; Very-long-chain acyl-CoA; Glucose monomycolate; Very-long-chain alpha-carboxyacyl-CoA; Long-chain 3-oxoacyl-[acyl-carrier protein]; Long-chain (3R)-3-hydroxyacyl-[acyl-carrier protein]; Long-chain trans-2-enoyl-[acyl-carrier protein]; Very-long-chain acyl-[acyl-carrier protein]; Very-long-chain 3-oxoacyl-[acyl-carrier protein]; Very-long-chain (3R)-3-hydroxyacyl-[acyl-carrier protein]; Very-long-chain trans-2-enoyl-[acyl-carrier protein]; Ultra-long-chain mono-unsaturated acyl-[acyl-carrier protein]; Ultra-long-chain mono-unsaturated 3-oxo-fatty acyl-[acyl-carrier protein]; Ultra-long-chain mono-unsaturated (3R)-3-hydroxyacyl-[acyl-carrier protein]; Ultra-long-chain mono-unsaturated trans-2-enoyl-[acyl-carrier protein]; Ultra-long-chain di-unsaturated acyl-[acyl-carrier protein]; Ultra-long-chain di-unsaturated 3-oxo-fatty acyl-[acyl-carrier protein]; Ultra-long-chain di-unsaturated (3R)-3-hydroxyacyl-[acyl-carrier protein]; Ultra-long-chain di-unsaturated trans-2-enoyl-[acyl-carrier protein]; Meromycolic acid; Meromycoloyl-[acp Pks13]; Trehalose mycolic-beta-ketoester; Trehalose monomycolate; Trehalose dimycolate; Mycolic acid; mAGP

Related pathways:
- Fatty acid biosynthesis; Starch and sucrose metabolism
